Glycosaminoglycan degradation in Pantoea ananatis (strain LMG 20103)
Subsystem of Path2Models BMID000000140374, a genome-scale metabolic model of Pantoea ananatis (strain LMG 20103). It holds 2 reactions and 1 gene.
The model assigns no subsystems; reactions are grouped by the KEGG pathway of their KEGG reaction, so a group may be only a fragment of its pathway. Arrows are two-way because the pipeline did not curate directions.

- H2O + MNXM9280 ⇌ N-acetyl-D-galactosamine + MNXM9325 in the intracellular. R07809_c (EC 3.2.1.52), encoded by PANA_0475.
- H2O + MNXM7904 ⇌ N-acetyl-D-galactosamine + MNXM9325 in the intracellular. R07810_c (EC 3.2.1.52), encoded by PANA_0475.